Cofactor and Prosthetic Group Biosynthesis in Dyadobacter fermentans DSM 18053
Subsystem of EMBL GEMs Dyadobacter fermentans DSM 18053, a genome-scale metabolic model of Dyadobacter fermentans DSM 18053. It holds 134 reactions and 113 genes.
The model file names no subsystems; reactions are grouped by the subsystem or pathway that their identifiers have in BiGG, VMH, KEGG or MetaCyc, so a group may be only a fragment of its pathway.

- Chorismate + L-Glutamine → 4-amino-4-deoxychorismate + L-Glutamate in the cytosol. 4-amino-4-deoxychorismate synthase (EC 2.6.1.85), encoded by WP_015812829.1 and WP_015813239.1.
- 4-amino-4-deoxychorismate → 4-Aminobenzoate + H+ + Pyruvate in the cytosol. 4-aminobenzoate synthase (EC 4.1.3.38), encoded by WP_015814454.1.
- 4-Aminobenzoate + 6-hydroxymethyl-dihydropterin pyrophosphate → Dihydropteroate + Diphosphate in the cytosol. Dihydropteroate synthase (EC 2.5.1.15), encoded by WP_012779842.1.
- ATP + Dihydropteroate + L-Glutamate → ADP + 7,8-Dihydrofolate + H+ + Phosphate in the cytosol. Dihydrofolate synthase (EC 6.3.2.17), encoded by WP_015810551.1.
- 7,8-Dihydrofolate + H+ + NADPH ⇌ NADP+ + 5,6,7,8-Tetrahydrofolate in the cytosol. Dihydrofolate reductase (EC 1.5.1.3), encoded by WP_015812436.1 or WP_015813700.1 or WP_015814253.1.
- Glyceraldehyde 3-phosphate + H+ + Pyruvate → CO2 + 1-deoxy-D-xylulose 5-phosphate in the cytosol. 1-deoxy-D-xylulose 5-phosphate synthase (EC 2.2.1.7), encoded by WP_015813256.1.
- 1-deoxy-D-xylulose 5-phosphate + H+ + NADPH → 2-C-methyl-D-erythritol 4-phosphate + NADP+ in the cytosol. 1-deoxy-D-xylulose reductoisomerase (EC 1.1.1.267), encoded by WP_015813282.1.
- 2-C-methyl-D-erythritol 4-phosphate + CTP + H+ → 4-(cytidine 5'-diphospho)-2-C-methyl-D-erythritol + Diphosphate in the cytosol. 2-C-methyl-D-erythritol 4-phosphate cytidylyltransferase (EC 2.7.7.60), encoded by WP_015812718.1.
- 4-(cytidine 5'-diphospho)-2-C-methyl-D-erythritol + ATP → 2-phospho-4-(cytidine 5'-diphospho)-2-C-methyl-D-erythritol + ADP + H+ in the cytosol. 4-(cytidine 5'-diphospho)-2-C-methyl-D-erythritol kinase (EC 2.7.1.148), encoded by WP_015813557.1.
- 2-phospho-4-(cytidine 5'-diphospho)-2-C-methyl-D-erythritol → 2-C-methyl-D-erythritol 2,4-cyclodiphosphate + CMP in the cytosol. 2-C-methyl-D-erythritol 2,4-cyclodiphosphate synthase (EC 4.6.1.12), encoded by WP_015812412.1.
- 1-deoxy-D-xylulose 5-phosphate + NAD+ + O-Phospho-4-hydroxy-L-threonine → CO2 + H+ + 2 H2O + NADH + Pyridoxine 5'-phosphate + Phosphate in the cytosol. Pyridoxine 5'-phosphate synthase, encoded by WP_012780035.1 or (WP_012780035.1 and WP_015814170.1).
- O2 + Pyridoxine 5'-phosphate → Hydrogen peroxide + Pyridoxal 5'-phosphate in the cytosol. Pyridoxine 5'-phosphate oxidase (EC 1.4.3.5), encoded by WP_012780168.1 or WP_015814530.1.
- D-Alanine + Pyridoxal 5'-phosphate → Pyridoxamine 5'-phosphate + Pyruvate in the cytosol. D-alanine transaminase, encoded by WP_015813262.1.
- H2O + Pyridoxamine 5'-phosphate → Phosphate + Pyridoxamine in the cytosol. Hypothetical enyme (EC 3.1.3.74), encoded by WP_015813093.1.
- H2O + O2 + Pyridoxamine 5'-phosphate → Hydrogen peroxide + Ammonium + Pyridoxal 5'-phosphate in the cytosol. Pyridoxamine 5'-phosphate oxidase (EC 1.4.3.5), encoded by WP_012780168.1 or WP_015814530.1.
- L-Alanine + Pyridoxal 5'-phosphate → Pyridoxamine 5'-phosphate + Pyruvate in the cytosol. Alanine transaminase, encoded by WP_015813262.1.
- H2O + Pyridoxal 5'-phosphate → Phosphate + Pyridoxal in the cytosol. Pyridoxal 5-phosphate phosphatase (EC 3.1.3.74), encoded by WP_015813093.1.
- ATP + Pyridoxal → ADP + H+ + Pyridoxal 5'-phosphate in the cytosol. Pyridoxal kinase (EC 2.7.1.35), no gene assigned.
- H2O + Pyridoxine 5'-phosphate → Phosphate + Pyridoxine in the cytosol. Pyridoxine 5-phosphate phosphatase (EC 3.1.3.74), encoded by WP_015813093.1.
- ATP + Dehydroglycine + 1-deoxy-D-xylulose 5-phosphate + H+ + IscS with bound sulfur + NADPH → 4-Methyl-5-(2-phosphoethyl)-thiazole + AMP + CO2 + 2 H2O + IscS sulfur acceptor protein + NADP+ + Diphosphate in the cytosol. Thiazole phosphate synthesis, no gene assigned.
- 2-Methyl-4-amino-5-hydroxymethylpyrimidine diphosphate + 4-Methyl-5-(2-phosphoethyl)-thiazole + H+ → Diphosphate + Thiamin monophosphate in the cytosol. Thiamine-phosphate diphosphorylase (EC 2.5.1.3), encoded by WP_015811928.1 or WP_015814269.1 or WP_015814270.1.
- ATP + Thiamin monophosphate → ADP + Thiamine diphosphate in the cytosol. Thiamine-phosphate kinase (EC 2.7.4.16), encoded by WP_015813013.1.
- L-Cysteine + IscS sulfur acceptor protein → L-Alanine + IscS with bound sulfur in the cytosol. ISC Cysteine desulfuration, encoded by WP_015811524.1 or WP_015813861.1 or WP_015814632.1.
- IscS with bound sulfur + MoaD Protein with bound AMP + NADH → AMP + IscS sulfur acceptor protein + MoaD Protein with thiocarboxylate + NAD+ in the cytosol. MoaD sulfuration (nadh, assumed), no gene assigned.
- Cyclic pyranopterin monophosphate + Cu2+ + 2 MoaD Protein with thiocarboxylate → 5 H+ + 2 MoaD Protein with carboxylate + Molybdopterin in the cytosol. Molybdopterin synthase, no gene assigned.
- ATP + H+ + MoaD Protein with carboxylate → MoaD Protein with bound AMP + Diphosphate in the cytosol. Molybdopterin synthase sulfurylase, no gene assigned.
- ATP + H+ + Molybdopterin → Adenylated molybdopterin + Diphosphate in the cytosol. Molybdopterin adenylyltransferase (EC 2.7.7.75), encoded by WP_015812529.1.
- Molybdenum cofactor + Adenylated molybdopterin → AMP + Bis-molybdenum cofactor + Cu2+ in the cytosol. Bis-molybdenum cofactor synthase, encoded by WP_015812532.1.
- Bis-molybdenum cofactor + GTP + H+ → Bis-molybdopterin mono-guanine dinucleotide + Diphosphate in the cytosol. Bis-molybdopterin guanine dinucleotide synthase (single GDP), encoded by WP_015812131.1.
- Bis-molybdopterin mono-guanine dinucleotide + GTP + H+ → Bis-molybdopterin guanine dinucleotide + Diphosphate in the cytosol. Bis-molybdopterin guanine dinucleotide synthase, encoded by WP_015812131.1.
- 2 H+ + Molybdate + Adenylated molybdopterin → AMP + Cu2+ + H2O + Molybdenum cofactor in the cytosol. Molybdenum cofactor synthase, encoded by WP_015812532.1.
- ATP + L-Glutamate + TRNA (Glu) → AMP + L-Glutamyl-tRNA(Glu) + Diphosphate in the cytosol. Glutamyl-tRNA synthetase (EC 6.1.1.24), encoded by WP_015813707.1.
- L-Glutamyl-tRNA(Glu) + H+ + NADPH → L-Glutamate 1-semialdehyde + NADP+ + TRNA (Glu) in the cytosol. Glutamyl-tRNA reductase (EC 1.2.1.70), encoded by WP_015811957.1.
- L-Glutamate 1-semialdehyde ⇌ 5-Amino-4-oxopentanoate in the cytosol. Glutamate-1-semialdehyde aminotransferase (EC 5.4.3.8), encoded by WP_015810651.1 or WP_015814692.1.
- 2 5-Amino-4-oxopentanoate → H+ + 2 H2O + Porphobilinogen in the cytosol. Porphobilinogen synthase (EC 4.2.1.24), encoded by WP_041736504.1.
- H2O + 4 Porphobilinogen → Hydroxymethylbilane + 4 Ammonium in the cytosol. Hydroxymethylbilane synthase (EC 4.3.1.8), encoded by WP_015812733.1.
- Hydroxymethylbilane → H2O + Uroporphyrinogen III in the cytosol. Uroporphyrinogen-III synthase (EC 4.2.1.75), encoded by WP_015811534.1 or WP_015812378.1.
- 2 S-Adenosyl-L-methionine + Uroporphyrinogen III → 2 S-Adenosyl-L-homocysteine + Dihydrosirohydrochlorin + H+ in the cytosol. Uroporphyrinogen methyltransferase (EC 2.1.1.107), encoded by WP_015811534.1 or WP_015812086.1.
- Dihydrosirohydrochlorin + NAD+ → H+ + NADH + Sirohydrochlorin in the cytosol. Sirohydrochlorin dehydrogenase (NAD) (EC 1.3.1.76), encoded by WP_015811534.1 or WP_015812086.1.
- Fe2+ + Sirohydrochlorin → 3 H+ + Siroheme in the cytosol. Sirohydrochlorin ferrochelatase (EC 4.99.1.4), encoded by WP_015811534.1 or WP_015812086.1.
- 4 H+ + Uroporphyrinogen III → 4 CO2 + Coproporphyrinogen III in the cytosol. Uroporphyrinogen decarboxylase (uroporphyrinogen III) (EC 4.1.1.37), encoded by WP_015812879.1.
- Coproporphyrinogen III + 2 H+ + O2 → 2 CO2 + 2 H2O + Protoporphyrinogen IX in the cytosol. Coproporphyrinogen oxidase (O2 required) (EC 1.3.3.3), encoded by WP_015811837.1 or WP_015815201.1.
- 1.5 O2 + Protoporphyrinogen IX → 3 H2O + Protoporphyrin in the cytosol. Protoporphyrinogen oxidase (aerobic) (EC 1.3.3.4), encoded by WP_015813202.1 or WP_015813764.1.
- Fe2+ + Protoporphyrin → 2 H+ + Protoheme in the cytosol. Ferrochelatase (EC 4.99.1.1), encoded by WP_015813862.1.
- Farnesyl diphosphate + H2O + Protoheme → Heme O + Diphosphate in the cytosol. Heme O synthase (EC 2.5.1.-), encoded by WP_041736495.1.
- 2 S-Adenosyl-L-methionine + Coproporphyrinogen III → 2 CO2 + 2 5'-Deoxyadenosine + 2 L-Methionine + Protoporphyrinogen IX in the cytosol. Oxygen Independent coproporphyrinogen-III oxidase (EC 1.3.99.22), encoded by WP_015814752.1 or WP_015815201.1.
- 5'-Deoxyadenosine + H2O → 5'-deoxyribose + Adenine in the cytosol. 5'-deoxyadenosine nuclosidase, no gene assigned.
- L-Glutamate + 2-Oxo-3-hydroxy-4-phosphobutanoate ⇌ 2-Oxoglutarate + O-Phospho-4-hydroxy-L-threonine in the cytosol. O-Phospho-4-hydroxy-L-threonine:2-oxoglutarate aminotransferase (EC 2.6.1.52), encoded by WP_015814554.1.
- H2O + O-Phospho-4-hydroxy-L-threonine → 4-Hydroxy-L-threonine + Phosphate in the cytosol. 4-Hydroxy-L-threonine synthase (EC 4.2.3.1), encoded by WP_015813254.1.
- 4-Hydroxy-L-threonine + ATP → ADP + H+ + O-Phospho-4-hydroxy-L-threonine in the cytosol. 4-Hydroxy-L-threonine kinase (EC 2.7.1), no gene assigned.
- 5-amino-1-(5-phospho-D-ribosyl)imidazole + H2O → 4-Amino-2-methyl-5-phosphomethylpyrimidine + 2 Formate + 4 H+ in the cytosol. 4-amino-2-methyl-5-phosphomethylpyrimidine synthetase, encoded by WP_015811927.1.
- 4-Amino-2-methyl-5-phosphomethylpyrimidine + ATP → 2-Methyl-4-amino-5-hydroxymethylpyrimidine diphosphate + ADP in the cytosol. Phosphomethylpyrimidine kinase (EC 2.7.4.7), encoded by WP_015814270.1.
- 5-amino-1-(5-phospho-D-ribosyl)imidazole + H2O + NAD+ → 4-Amino-2-methyl-5-phosphomethylpyrimidine + 2 Formate + 3 H+ + NADH in the cytosol. 4-amino-2-methyl-5-phosphomethylpyrimidine synthetase, encoded by WP_015811927.1.
- L-Aspartate + H+ → Beta-Alanine + CO2 in the cytosol. Aspartate 1-decarboxylase (EC 4.1.1.15), encoded by WP_015810684.1 or WP_015813997.1.
- Beta-Alanine + ATP + (R)-Pantoate → AMP + H+ + (R)-Pantothenate + Diphosphate in the cytosol. Pantothenate synthase (EC 6.3.2.1), encoded by WP_015813999.1.
- ATP + (R)-Pantothenate → D-4'-Phosphopantothenate + ADP + H+ in the cytosol. Pantothenate kinase (EC 2.7.1.33), encoded by WP_015813586.1 or WP_015813988.1.
- D-4'-Phosphopantothenate + CTP + L-Cysteine → N-((R)-4-Phosphopantothenoyl)-L-cysteine + CMP + H+ + Diphosphate in the cytosol. Phosphopantothenate-cysteine ligase (EC 6.3.2.5), encoded by WP_015814651.1.
- N-((R)-4-Phosphopantothenoyl)-L-cysteine + H+ → CO2 + Pantetheine 4'-phosphate in the cytosol. Phosphopantothenoylcysteine decarboxylase (EC 4.1.1.36), encoded by WP_015814651.1.
- ATP + H+ + Pantetheine 4'-phosphate → Dephospho-CoA + Diphosphate in the cytosol. Pantetheine-phosphate adenylyltransferase (EC 2.7.7.3), encoded by WP_012779855.1.
- ATP + Dephospho-CoA → ADP + CoA + H+ in the cytosol. Dephospho-CoA kinase (EC 2.7.1.24), encoded by WP_015814370.1.
- L-Aspartate + Ubiquinone-8 → H+ + Iminoaspartate + Ubiquinol-8 in the cytosol. L-aspartate oxidase, encoded by WP_015814176.1.
- Dihydroxyacetone phosphate + Iminoaspartate → 2 H2O + Phosphate + Quinolinate in the cytosol. Quinolinate synthase (EC 2.5.1.72), encoded by WP_015814175.1.
- 2 H+ + 5-Phospho-alpha-D-ribose 1-diphosphate + Quinolinate → CO2 + Nicotinate D-ribonucleotide + Diphosphate in the cytosol. Nicotinate-nucleotide diphosphorylase (carboxylating) (EC 2.4.2.19), encoded by WP_015813327.1.
- L-Aspartate + Fumarate → H+ + Iminoaspartate + Succinate in the cytosol. L-aspartate oxidase (EC 1.5.99), encoded by WP_015814176.1.
- L-Aspartate + O2 → H+ + Hydrogen peroxide + Iminoaspartate in the cytosol. L-aspartate oxidase (EC 1.4.3.16), encoded by WP_015814176.1.
- L-Cysteine + Dethiobiotin → L-Alanine + Biotin + 2 H+ in the cytosol. Biotin synthase (ala-L producing), encoded by WP_015813737.1.
- Dethiobiotin + 2 Sulfur ⇌ Biotin + Hydrogen sulfide in the cytosol. Biotin synthase (EC 2.8.1.6), no gene assigned.
- S-Adenosyl-L-methionine + Dethiobiotin + Sulfur → Biotin + 5'-Deoxyadenosine + H+ + L-Methionine in the cytosol. Biotin synthase (EC 2.8.1.6), encoded by WP_015813737.1.
- GTP + H2O → Cyclic pyranopterin monophosphate + Diphosphate in the cytosol. Cyclic pyranopterin monophosphate synthase (EC 4.1.99.18), encoded by WP_015812528.1 and WP_015812529.1.
- D-Ribulose 5-phosphate → 3,4-dihydroxy-2-butanone 4-phosphate + Formate + H+ in the cytosol. 3,4-Dihydroxy-2-butanone-4-phosphate synthase (EC 4.1.99.12), encoded by WP_085938723.1.
- 4-(1-D-Ribitylamino)-5-aminouracil + 3,4-dihydroxy-2-butanone 4-phosphate → 6,7-Dimethyl-8-(1-D-ribityl)lumazine + 2 H2O + Phosphate in the cytosol. Riboflavin synthase (EC 2.5.1.78), encoded by WP_015813264.1.
- 2 6,7-Dimethyl-8-(1-D-ribityl)lumazine → 4-(1-D-Ribitylamino)-5-aminouracil + Riboflavin in the cytosol. Riboflavin synthase (EC 2.5.1.9), encoded by WP_015813264.1.
- H+ + NADPH + Riboflavin → NADP+ + Reduced riboflavin in the cytosol. Flavin reductase (EC 1.5.1.41), encoded by WP_015812159.1.
- H+ + NADH + Riboflavin → NAD+ + Reduced riboflavin in the cytosol. Flavin reductase (NAD) (EC 1.5.1.41), encoded by WP_015812159.1.
- ATP + Riboflavin → ADP + FMN + H+ in the cytosol. Riboflavin kinase (EC 2.7.1.26), encoded by WP_015810750.1.
- ATP + FMN + H+ → FAD + Diphosphate in the cytosol. FMN adenylyltransferase (EC 2.7.7.2), encoded by WP_015810750.1.
- FMN + H+ + NADH → Reduced FMN + NAD+ in the cytosol. FMN reductase (EC 1.5.1.42), encoded by WP_015810791.1.
- H+ + 1-hydroxy-2-methyl-2-(E)-butenyl 4-diphosphate + NADH → Dimethylallyl diphosphate + H2O + NAD+ in the cytosol. 1-hydroxy-2-methyl-2-(E)-butenyl 4-diphosphate reductase (dmpp) (EC 1.17.1.2), encoded by WP_015812932.1.
- Dimethylallyl diphosphate + Isopentenyl diphosphate → Geranyl diphosphate + Diphosphate in the cytosol. Dimethylallyltranstransferase (EC 2.5.1.1), encoded by WP_015813010.1 or WP_041736679.1.
- Geranyl diphosphate + Isopentenyl diphosphate → Farnesyl diphosphate + Diphosphate in the cytosol. Geranyltranstransferase (EC 2.5.1.10), encoded by WP_015811506.1 or WP_015813010.1 or WP_041736679.1.
- Farnesyl diphosphate + 5 Isopentenyl diphosphate → All-trans-Octaprenyl diphosphate + 5 Diphosphate in the cytosol. Octaprenyl pyrophosphate synthase (EC 2.5.1.90), encoded by WP_041736679.1.
- 1,4-Dihydroxy-2-naphthoate + All-trans-Octaprenyl diphosphate → 2-Demethylmenaquinone 8 + CO2 + H+ + Diphosphate in the cytosol. 1,4-dihydroxy-2-naphthoate octaprenyltransferase, encoded by WP_015812148.1.
- 2-Demethylmenaquinone 8 + S-Adenosyl-L-methionine → S-Adenosyl-L-homocysteine + H+ + Menaquinone 8 in the cytosol. S-adenosylmethione:2-demethylmenaquinone methyltransferase, encoded by WP_015813288.1.
- L-Aspartate + Menaquinone 8 → H+ + Iminoaspartate + Menaquinol 8 in the cytosol. L-aspartate oxidase, encoded by WP_015814176.1.
- 1,4-Dihydroxy-2-naphthoate + H+ + All-trans-Octaprenyl diphosphate → 2-Demethylmenaquinol 8 + CO2 + Diphosphate in the cytosol. 1,4-dihydroxy-2-naphthoate octaprenyltransferase (EC 2.5.1.74), encoded by WP_015812148.1.
- 2-Demethylmenaquinol 8 + S-Adenosyl-L-methionine → S-Adenosyl-L-homocysteine + H+ + Menaquinol 8 in the cytosol. S-adenosylmethione:2-demthylmenaquinole methyltransferase (menaquinone 8) (EC 2.1.1.163), encoded by WP_015813288.1 or WP_015813470.1.
- Farnesyl diphosphate + 8 Isopentenyl diphosphate → 8 Diphosphate + Undecaprenyl diphosphate in the cytosol. Undecaprenyl diphosphate synthase (EC 2.5.1, 2.5.1.31, 2.5.1.), encoded by WP_015813832.1.
- Isopentenyl diphosphate ⇌ Dimethylallyl diphosphate in the cytosol. Isopentenyl-diphosphate D-isomerase (EC 5.3.3.2), encoded by WP_015811507.1.
- D-Erythrose 4-phosphate + H2O + NAD+ ⇌ 4-Phospho-D-erythronate + 2 H+ + NADH in the cytosol. Erythrose 4-phosphate dehydrogenase (EC 1.2.1.72), no gene assigned.
- 4-Phospho-D-erythronate + NAD+ ⇌ H+ + NADH + 2-Oxo-3-hydroxy-4-phosphobutanoate in the cytosol. Erythronate 4-phosphate (4per) dehydrogenase (EC 1.1.1.290), encoded by WP_012780036.1.
- ATP + GDP → AMP + H+ + Guanosine 3',5'-bis(diphosphate) in the cytosol. GDP diphosphokinase (EC 2.7.6.5), encoded by WP_015814019.1.
- H2O + Guanosine 3',5'-bis(diphosphate) → GDP + Diphosphate in the cytosol. Guanosine-3',5'-bis(diphosphate) 3'-diphosphatase (EC 3.1.7.2), encoded by WP_015813889.1.
- Oxidized glutathione + H+ + NADPH ⇌ 2 Reduced glutathione + NADP+ in the cytosol. Glutathione oxidoreductase (EC 1.8.1.7), encoded by WP_015810751.1.
- Reduced glutathione + H2O → Cys-Gly + L-Glutamate in the periplasm. Glutathione hydralase (periplasmic) (EC 3.4.19, 3.4.19.13), encoded by WP_015813386.1.
- GTP + H2O → 2-Amino-4-hydroxy-6-(erythro-1,2,3-trihydroxypropyl)dihydropteridine triphosphate + Formate + H+ in the cytosol. GTP cyclohydrolase I (EC 3.5.4.16), encoded by WP_012780085.1.
- 2-Amino-4-hydroxy-6-(erythro-1,2,3-trihydroxypropyl)dihydropteridine triphosphate + H2O → Dihydroneopterin monophosphate + H+ + Diphosphate in the cytosol. Dihydroneopterin triphosphate pyrophosphatase (EC 3.6.1.67), encoded by WP_012780088.1 or WP_015813140.1 or WP_015813325.1.
- Dihydroneopterin monophosphate + H2O → Dihydroneopterin + Phosphate in the cytosol. Dihydroneopterin monophosphate dephosphorylase (EC 3.6.1.-), encoded by WP_015813325.1.
- Dihydroneopterin ⇌ 6-hydroxymethyl dihydropterin + Glycolaldehyde in the cytosol. Dihydroneopterin aldolase reversible (EC 4.1.2.25), encoded by WP_015812354.1 or WP_015814486.1.
- 6-hydroxymethyl dihydropterin + ATP → 6-hydroxymethyl-dihydropterin pyrophosphate + AMP + H+ in the cytosol. 6-hydroxymethyl-dihydropterin pyrophosphokinase (EC 2.7.6.3), encoded by WP_015813020.1.
- GTP + 3 H2O → 2,5-Diamino-6-(ribosylamino)-4-(3H)-pyrimidinone 5'-phosphate + Formate + 2 H+ + Diphosphate in the cytosol. GTP cyclohydrolase II (25drapp) (EC 3.5.4.25), encoded by WP_085938723.1.
- 2,5-Diamino-6-(ribosylamino)-4-(3H)-pyrimidinone 5'-phosphate + H+ + H2O → 5-Amino-6-(5'-phosphoribosylamino)uracil + Ammonium in the cytosol. Diaminohydroxyphosphoribosylaminopryrimidine deaminase (25drapp) (EC 3.5.4.26), encoded by WP_015813765.1.
- 5-Amino-6-(5'-phosphoribosylamino)uracil + H+ + NADPH → 5-Amino-6-(5'-phosphoribitylamino)uracil + NADP+ in the cytosol. 5-amino-6-(5-phosphoribosylamino)uracil reductase (EC 1.1.1.193), encoded by WP_015813765.1.
- 5-Amino-6-(5'-phosphoribitylamino)uracil + H2O → 4-(1-D-Ribitylamino)-5-aminouracil + Phosphate in the cytosol. Pyrimidine phosphatase (EC 3.1.3.-), no gene assigned.
- ATP + GTP → AMP + Guanosine 3'-diphosphate 5'-triphosphate + H+ in the cytosol. GTP diphosphokinase (EC 2.7.6.5), encoded by WP_015814019.1.
- Guanosine 3'-diphosphate 5'-triphosphate + H2O → GTP + Diphosphate in the cytosol. Guanosine 3'-diphosphate 5'-triphosphate 3'-diphosphatase (EC 3.1.7.2), encoded by WP_015813889.1.
- Guanosine 3'-diphosphate 5'-triphosphate + H2O → H+ + Phosphate + Guanosine 3',5'-bis(diphosphate) in the cytosol. Guanosine-5'-triphosphate,3'-diphosphate diphosphatase (EC 3.6.1.40), encoded by WP_015813374.1.
- 4-Methyl-5-(2-hydroxyethyl)-thiazole + ATP → 4-Methyl-5-(2-phosphoethyl)-thiazole + ADP + H+ in the cytosol. Hydroxyethylthiazole kinase (EC 2.7.1.50), encoded by WP_015814268.1.
- 4-Amino-5-hydroxymethyl-2-methylpyrimidine + ATP → 4-Amino-2-methyl-5-phosphomethylpyrimidine + ADP + H+ in the cytosol. Hydroxymethylpyrimidine kinase (ATP) (EC 2.7.1.49), encoded by WP_015814270.1.
- Chorismate ⇌ Isochorismate in the cytosol. Isochorismate synthase (EC 5.4.4.2), encoded by WP_015814579.1.
- H+ + 1-hydroxy-2-methyl-2-(E)-butenyl 4-diphosphate + NADH → H2O + Isopentenyl diphosphate + NAD+ in the cytosol. 1-hydroxy-2-methyl-2-(E)-butenyl 4-diphosphate reductase (ipdp) (EC 1.17.1.2), encoded by WP_015812932.1.
- H+ + Octanoyl-ACP (n-C8:0ACP) → Acyl carrier protein + Octanoate (protein bound) in the cytosol. Lipoyl(octanoyl) transferase, encoded by WP_015813161.1.
- [4Fe-4S] iron-sulfur cluster + 2 S-Adenosyl-L-methionine + H+ + NAD+ + Octanoate (protein bound) → [2Fe-2S] iron-sulfur cluster + 2 5'-Deoxyadenosine + 2 Fe2+ + Lipoate (protein bound) + 2 L-Methionine + NADH in the cytosol. Lipoate synthase, encoded by WP_015812660.1.
- [2Fe-2S] iron-sulfur cluster + S-Adenosyl-L-methionine + Dethiobiotin → [2Fe-1S] desulfurated iron-sulfur cluster + Biotin + 5'-Deoxyadenosine + H+ + L-Methionine in the cytosol. Biotin synthase, encoded by WP_015813737.1.
- [2Fe-1S] desulfurated iron-sulfur cluster + ATP + H2O + SufBCD scaffold complex + SufSE with bound sulfur → ADP + 5 H+ + Phosphate + SufBCD with bound [2Fe-2S] cluster + SufSE sulfur acceptor complex in the cytosol. SUF [2Fe-2S] regeneration, encoded by WP_015812042.1 and WP_015815206.1 and WP_015815207.1 and WP_015815208.1 and WP_015815211.1.
- ATP + FADH2 + 2 Fe2+ + H2O + SufBCD with bound [2Fe-2S] cluster + 2 SufSE with bound sulfur → ADP + FAD + 7 H+ + Phosphate + SufBCD with two bound [2Fe-2S] clusters + 2 SufSE sulfur acceptor complex in the cytosol. SUF [2Fe-2S] Synthesis II, no gene assigned.
- FADH2 + 2 H+ + SufBCD with two bound [2Fe-2S] clusters → FAD + SufBCD with bound [4Fe-4S] cluster in the cytosol. SUF [4Fe-4S] Reduction, encoded by WP_015812042.1 and WP_015815206.1 and WP_015815207.1.
- 4 H+ + SufBCD with bound [4Fe-4S] cluster → [4Fe-4S] iron-sulfur cluster + SufBCD scaffold complex in the cytosol. SUF [4Fe-4S] Transfer, no gene assigned.
- 2 [4Fe-4S] iron-sulfur cluster + 2 H+ + Hydrogen peroxide → 2 [3Fe-4S] damaged iron-sulfur cluster + 2 Fe3+ + 2 H2O in the cytosol. Iron-sulfur cluster damage (peroxide, spontaneous), spontaneous (no gene).
- [3Fe-4S] damaged iron-sulfur cluster + Fe2+ → [4Fe-4S] iron-sulfur cluster in the cytosol. Iron-sulfur cluster repair, encoded by WP_015810217.1.
- L-Cysteine + SufSE sulfur acceptor complex → L-Alanine + SufSE with bound sulfur in the cytosol. SUF Cysteine desulfuration, encoded by WP_015815208.1 and WP_015815211.1.
- 3-Methyl-2-oxobutanoate + H2O + 5,10-Methylenetetrahydrofolate → 2-Dehydropantoate + 5,6,7,8-Tetrahydrofolate in the cytosol. 3-methyl-2-oxobutanoate hydroxymethyltransferase (EC 2.1.2.11), encoded by WP_015813223.1.
- 2-Dehydropantoate + H+ + NADPH → NADP+ + (R)-Pantoate in the cytosol. 2-dehydropantoate 2-reductase (EC 1.1.1.169), encoded by WP_015810269.1.
- H2O + NAD+ → AMP + 2 H+ + NMN in the cytosol. NAD diphosphatase (EC 3.6.1.9), encoded by WP_015814552.1.
- ATP + H+ + NMN → NAD+ + Diphosphate in the cytosol. Nicotinamide-nucleotide adenylyltransferase (EC 2.7.7.18), encoded by WP_015813274.1.
- ATP + NAD+ → ADP + H+ + NADP+ in the cytosol. NAD kinase (EC 2.7.1.23), encoded by WP_015813339.1.
- H2O + NAD+ → ADPribose + H+ + Nicotinamide in the cytosol. NAD nucleosidase (EC 3.5.1.-), no gene assigned.
- H2O + Nicotinamide → Nicotinate + Ammonium in the cytosol. Nicotinamidase (EC 3.5.1.19), encoded by WP_015813311.1.
- ATP + H2O + Nicotinate + 5-Phospho-alpha-D-ribose 1-diphosphate → ADP + Nicotinate D-ribonucleotide + Phosphate + Diphosphate in the cytosol. Nicotinic acid mononucleotide pyrophosphorylase (EC 6.3.4.21), encoded by WP_015814353.1.
- ATP + Deamino-NAD+ + Ammonium → AMP + H+ + NAD+ + Diphosphate in the cytosol. NAD synthase (nh3) (EC 6.3.1.5), encoded by WP_015812297.1.
- ATP + N Ribosylnicotinamide C11H15N2O5 → ADP + H+ + NMN in the cytosol. Ribosylnicotinamide kinase (EC 2.7.1.22), encoded by WP_015810887.1.
- 2-Succinyl-6-hydroxy-2,4-cyclohexadiene-1-carboxylate → H2O + O-Succinylbenzoate in the cytosol. O-succinylbenzoate-CoA synthase (EC 4.2.1.113), encoded by WP_015811838.1.
- ATP + CoA + O-Succinylbenzoate → AMP + Diphosphate + O-Succinylbenzoyl-CoA in the cytosol. O-succinylbenzoate-CoA ligase (EC 6.2.1.26), encoded by WP_015810718.1.
- O-Succinylbenzoyl-CoA → CoA + 1,4-Dihydroxy-2-naphthoate in the cytosol. Naphthoate synthase (EC 4.1.3.36), encoded by WP_015810719.1.
- S-Adenosyl-L-methionine + NADPH + L-Tyrosine → P-Cresol + 5'-Deoxyadenosine + Dehydroglycine + H+ + L-Methionine + NADP+ in the cytosol. Tyrosine lyase (EC 4.1.99.19), encoded by WP_015811929.1.

Genes: WP_015813254.1, WP_015814454.1, WP_015812829.1, WP_015813239.1, WP_015813262.1, WP_015813288.1, WP_015813470.1, WP_015811927.1, WP_015813765.1, WP_015810684.1, WP_015813997.1, WP_015814176.1, WP_015812532.1, WP_015812131.1, WP_015813737.1, WP_015813557.1, WP_015812528.1, WP_015812529.1, WP_015811837.1, WP_015815201.1, WP_015814752.1, WP_085938723.1, WP_015812436.1, WP_015813700.1, WP_015814253.1, WP_015810551.1, WP_015812148.1, WP_015812354.1, WP_015814486.1, WP_012779842.1, WP_015813010.1, WP_041736679.1, WP_015812932.1, WP_015813325.1, WP_012780088.1, WP_015813140.1, WP_015814370.1, WP_015810269.1, WP_015813282.1, WP_015813256.1, WP_015813862.1, WP_015810217.1, WP_015812159.1, WP_015810750.1, WP_015810791.1, WP_015810651.1, WP_015814692.1, WP_015814019.1, WP_015813889.1, WP_015811957.1, WP_015813707.1, WP_015811506.1, WP_015810751.1, WP_015813386.1, WP_012780085.1, WP_015813374.1, WP_041736495.1, WP_015814268.1, WP_015812733.1, WP_015814270.1, WP_015813020.1, WP_015813093.1, WP_015814579.1, WP_015811524.1, WP_015813861.1, WP_015814632.1, WP_015811507.1, WP_015813161.1, WP_015812660.1, WP_015812412.1, WP_015812718.1, WP_015813223.1, WP_015814552.1, WP_015813339.1, WP_015812297.1, WP_015814353.1, WP_015813274.1, WP_015813311.1, WP_015813327.1, WP_015810719.1, WP_015814554.1, WP_015813999.1, WP_012780168.1, WP_015814530.1, WP_012780035.1, WP_015814170.1, WP_012780036.1, WP_015813586.1, WP_015813988.1, WP_041736504.1, WP_015814651.1, WP_015813202.1, WP_015813764.1, WP_012779855.1, WP_015814175.1, WP_015813264.1, WP_015810887.1, WP_015812042.1, WP_015815206.1, WP_015815207.1, WP_015815208.1, WP_015815211.1, WP_015811534.1, WP_015812086.1, WP_015810718.1, WP_015811838.1, WP_015813013.1, WP_015811928.1, WP_015814269.1, WP_015811929.1, WP_015813832.1, WP_015812378.1, WP_015812879.1